Pathway: Cationic antimicrobial peptide (CAMP) resistance - Hyphomicrobium sp. 1Nfss2.1
KEGG pathway hyph01503
Organism: Hyphomicrobium sp. 1Nfss2.1 (Prokaryotes > Bacteria > Alphaproteobacteria > Hyphomicrobium)
Genes are placed on KEGG's reference pathway by orthology. The organism may not use every step.
Only part of this genome's gene assignments is listed here.
Class: Human Diseases > Drug resistance: antimicrobial

## Interactions and regulation (reference wiring, genes placed by orthology)
  Key: -> activation, -| inhibition, => induced expression, =| repressed expression, --- binding, -+- dissociation, ..> indirect effect, -/- lost interaction, ... state change.
  lpxA -> KDO2-lipid A

## Genes
  lpxA (HNF_0787): UDP-N-acetylglucosamine acyltransferase [K00677; EC 2.3.1.129]
  HNF_3382: N-acetylmuramoyl-L-alanine amidase [K01448; EC 3.5.1.28]
  htrA (HNF_4122): serine protease Do [K04771; EC 3.4.21.107]
  HNF_3882: outer membrane protein [K12340]
